Valine, leucine, and isoleucine metabolism in an organism or community that the file does not name
Subsystem of ECOR55_model (tsuruubi/ECORMA), a genome-scale metabolic model of an organism or community that the file does not name. It holds 19 reactions and 22 genes.
The model file names no subsystems; reactions are grouped by the subsystem or pathway that their identifiers have in BiGG, VMH, KEGG or MetaCyc, so a group may be only a fragment of its pathway.

- (R)-2,3-Dihydroxy-3-methylbutanoate -> 3-Methyl-2-oxobutanoate + H2O in the cytosol. Dihydroxy-acid dehydratase (2,3-dihydroxy-3-methylbutanoate) (EC 4.2.1.9), encoded by ECOR55_cds_3752.
- 3-Methyl-2-oxobutanoate + Acetyl-CoA + H2O -> 3-Carboxy-3-hydroxy-4-methylpentanoate + CoA + H+ in the cytosol. 2-isopropylmalate synthase (EC 2.3.3.13), encoded by ECOR55_cds_3007.
- 2-Isopropylmaleate + H2O <-> 3-Carboxy-3-hydroxy-4-methylpentanoate in the cytosol. 2-isopropylmalate hydratase (EC 4.2.1.33), encoded by ECOR55_cds_3005 or (ECOR55_cds_3004 and ECOR55_cds_3005).
- 2-Oxoglutarate + L-Valine <-> 3-Methyl-2-oxobutanoate + L-Glutamate in the cytosol. Valine transaminase (EC 2.6.1.42, 2.6.1.6), encoded by ECOR55_cds_3753.
- 3-Methyl-2-oxobutanoate + L-Alanine <-> Pyruvate + L-Valine in the cytosol. Valine-pyruvate aminotransferase (EC 2.6.1.66), encoded by ECOR55_cds_3291 or ECOR55_cds_4377.
- 2-Oxobutanoate + H+ + Pyruvate -> (S)-2-Aceto-2-hydroxybutanoate + CO2 in the cytosol. 2-aceto-2-hydroxybutanoate synthase (EC 2.2.1.6), encoded by (ECOR55_cds_3010 and ECOR55_cds_3011) or (ECOR55_cds_3754 and ECOR55_cds_3755) or (ECOR55_cds_3843 and ECOR55_cds_3844).
- (S)-2-Aceto-2-hydroxybutanoate + H+ + NADPH <-> (R)-2,3-Dihydroxy-3-methylpentanoate + NADP+ in the cytosol. Ketol-acid reductoisomerase (2-Acetolactate) (EC 1.1.1.86), encoded by ECOR55_cds_3749.
- (R)-2,3-Dihydroxy-3-methylpentanoate -> (S)-3-Methyl-2-oxopentanoate + H2O in the cytosol. Dihydroxy-acid dehydratase (2,3-dihydroxy-3-methylpentanoate) (EC 4.2.1.9), encoded by ECOR55_cds_3752.
- 2-Oxoglutarate + L-Isoleucine <-> (S)-3-Methyl-2-oxopentanoate + L-Glutamate in the cytosol. Isoleucine transaminase (EC 2.6.1.42), encoded by ECOR55_cds_3753.
- 4-Methyl-2-oxopentanoate + L-Glutamate -> 2-Oxoglutarate + L-Leucine in the cytosol. Leucine transaminase (irreversible) (EC 2.6.1.42, 2.6.1.6, 2.6.1.67), encoded by ECOR55_cds_2577 or ECOR55_cds_3753.
- H+ + 2 Pyruvate -> (S)-2-Acetolactate + CO2 in the cytosol. Acetolactate synthase (EC 2.2.1.6), encoded by ECOR55_cds_3755 or (ECOR55_cds_3010 and ECOR55_cds_3011) or (ECOR55_cds_3754 and ECOR55_cds_3755) or (ECOR55_cds_3843 and ECOR55_cds_3844).
- (R)-2,3-Dihydroxy-3-methylbutanoate + NADP+ <-> (S)-2-Acetolactate + H+ + NADPH in the cytosol. Ketol-acid reductoisomerase (2,3-dihydroxy-3-methylbutanoate) (EC 1.1.1.383, 1.1.1.86), encoded by ECOR55_cds_3749.
- 3-Carboxy-2-hydroxy-4-methylpentanoate + NAD+ -> 3-Carboxy-4-methyl-2-oxopentanoate + H+ + NADH in the cytosol. 3-isopropylmalate dehydrogenase (EC 1.1.1.85), encoded by ECOR55_cds_2058 or ECOR55_cds_3006.
- 3-Carboxy-4-methyl-2-oxopentanoate + H+ -> 4-Methyl-2-oxopentanoate + CO2 in the cytosol. 2-Oxo-4-methyl-3-carboxypentanoate decarboxylation (EC 1.1.1.85), encoded by ECOR55_cds_3006 (can also be spontaneous).
- 3-Carboxy-2-hydroxy-4-methylpentanoate <-> 2-Isopropylmaleate + H2O in the cytosol. 3-isopropylmalate dehydratase (EC 4.2.1.33), encoded by ECOR55_cds_3005 or (ECOR55_cds_3004 and ECOR55_cds_3005).
- FAD + 2-methylbutanoyl-CoA -> Trans-2-Methylbut-2-enoyl-CoA + FADH2 + 4 H+ in the cytosol. MB2CFO, encoded by ECOR55_cds_3979.
- 2-Methyl-3-oxopropanoate + CoA + NAD+ -> CO2 + NADH + Propanoyl-CoA in the cytosol. Methylmalonate semialdehyde dehydrogenase (EC 1.2.1.27), no gene assigned.
- L-Threonine -> 2-Oxobutanoate + Ammonium in the cytosol. L-threonine deaminase (EC 4.3.1.19), encoded by ECOR55_cds_1153 or ECOR55_cds_1763 or ECOR55_cds_2047 or ECOR55_cds_3751.
- 2-Oxobutanoate + Hydroxy ethyl Thiamin diphosphate -> (S)-2-Aceto-2-hydroxybutanoate + Thiamine diphosphate in the cytosol. Isoleucine biosynthesi step i, encoded by ECOR55_cds_3755 or (ECOR55_cds_3010 and ECOR55_cds_3011).

Genes: ECOR55_cds_3010, ECOR55_cds_3011, ECOR55_cds_3754, ECOR55_cds_3755, ECOR55_cds_3843, ECOR55_cds_3844, ECOR55_cds_3752, ECOR55_cds_3753, ECOR55_cds_2058, ECOR55_cds_3006, ECOR55_cds_3005, ECOR55_cds_3004, ECOR55_cds_3007, ECOR55_cds_3749, ECOR55_cds_2577, ECOR55_cds_3979, ECOR55_cds_1153, ECOR55_cds_1763, ECOR55_cds_2047, ECOR55_cds_3751, ECOR55_cds_3291, ECOR55_cds_4377